lane122s000601_bin.2.o (franciscozorrilla/soil_auxo): Secondary transporters
Organism: an organism or community that the file does not name
3 reactions.
The model file names no subsystems; reactions are grouped by the subsystem or pathway that their identifiers have in BiGG, VMH, KEGG or MetaCyc, so a group may be only a fragment of its pathway.

- Chorismate [extracellular space] + H+ [extracellular space] -> Chorismate [cytosol] + H+ [cytosol]. Chorismate transport inout via proton symport, no gene assigned.
- Beta D-Galactose [extracellular space] + H+ [extracellular space] -> Beta D-Galactose [cytosol] + H+ [cytosol]. GALt2_3, no gene assigned.
- H+ [extracellular space] + D-Sorbitol [extracellular space] -> H+ [cytosol] + D-Sorbitol [cytosol]. D sorbitol transport in via proton symport, no gene assigned.